pyruvate fermentation to (S)-acetoin in an organism or community that the file does not name
Subsystem of filtered-Reactions.tbl (DriesClose/Validation-PaRMMoSaHN), a genome-scale metabolic model of an organism or community that the file does not name. It holds 8 reactions and 7 genes.

1. Acetoin:NAD+ oxidoreductase (rxn01685_c0), EC 1.1.1.304
   NAD + ACTN ⇌ H+ + NADH + DTYL  (cytosol)
   Genes: MAHDIM_05655

2. pyruvate:pyruvate acetaldehydetransferase (decarboxylating) (rxn00003_c0), EC 2.2.1.6, 4.1.3.18
   H+ + 2 Pyruvate → CO2 + ALCTT  (cytosol)
   Genes: (MAHDIM_06735 or MAHDIM_06895 or MAHDIM_11745) and MAHDIM_06900

3. 2-Acetolactate pyruvate-lyase (carboxylating) (rxn02185_c0), EC 2.2.1.6, 4.1.3.18
   ALCTT + TPP ⇌ Pyruvate + 2-Hydroxyethyl-ThPP  (cytosol)
   Genes: (MAHDIM_06735 or MAHDIM_06895 or MAHDIM_11745) and MAHDIM_06900

4. pyruvate:thiamin diphosphate acetaldehydetransferase (decarboxylating) (rxn00011_c0), EC 2.2.1.6, 4.1.3.18
   H+ + Pyruvate + TPP → CO2 + 2-Hydroxyethyl-ThPP  (cytosol)
   Genes: MAHDIM_00660 and (MAHDIM_00665 or MAHDIM_06900) and (MAHDIM_06735 or MAHDIM_06895 or MAHDIM_11745)

5. (S)-2-Aceto-2-hydroxybutanoate pyruvate-lyase (carboxylating) (rxn03194_c0), EC 2.2.1.6, 4.1.3.18
   2-Hydroxyethyl-ThPP + 2-Oxobutyrate ⇌ TPP + 2-Aceto-2-hydroxybutanoate  (cytosol)
   Genes: (MAHDIM_06735 or MAHDIM_06895 or MAHDIM_11745) and MAHDIM_06900

6. (S)-2-Acetolactate pyruvate-lyase (carboxylating) (rxn15491_c0), EC 2.2.1.6, 4.1.3.18
   TPP + (2S)-2-hydroxy-2-methyl-3-oxobutanoate ⇌ Pyruvate + 2-Hydroxyethyl-ThPP  (cytosol)
   Genes: (MAHDIM_06735 or MAHDIM_06895 or MAHDIM_11745) and MAHDIM_06900

7. pyruvate:2-oxobutanoate acetaldehydetransferase (decarboxylating) (rxn08043_c0), EC 2.2.1.6, 4.1.3.18
   H+ + Pyruvate + 2-Oxobutyrate → CO2 + 2-Aceto-2-hydroxybutanoate  (cytosol)
   Genes: (MAHDIM_06735 or MAHDIM_06895 or MAHDIM_11745) and MAHDIM_06900

8. pyruvate:pyruvate acetaldehydetransferase (decarboxylating) (rxn15021_c0), EC 2.2.1.6, 4.1.3.18
   H+ + 2 Pyruvate → CO2 + (2S)-2-hydroxy-2-methyl-3-oxobutanoate  (cytosol)
   Genes: (MAHDIM_06735 or MAHDIM_06895 or MAHDIM_11745) and MAHDIM_06900